Cardiolipin Biosynthesis CL(i-12:0/a-17:0/a-25:0/i-17:0) (SMP0050192, PW051100)

Organism: Homo sapiens
Category: Disease

Summary:
Cardiolipin (CL) is an important component of the inner mitochondrial membrane where it constitutes about 20% of the total lipid composition. It is essential for the optimal function of numerous enzymes that are involved in mitochondrial energy metabolism. (Wikipedia) Cardiolipin biosynthesis occurs mainly in the mitochondria, but there also exists an alternative synthesis route for CDP-diacylglycerol that takes place in the endoplasmic reticulum. This second route may supplement this pathway. All membrane-localized enzymes are coloured dark green in the image. First, dihydroxyacetone phosphate (or glycerone phosphate) from glycolysis is used by the cytosolic enzyme glycerol-3-phosphate dehydrogenase [NAD(+)] to synthesize sn-glycerol 3-phosphate. Second, the mitochondrial outer membrane enzyme glycerol-3-phosphate acyltransferase esterifies an acyl-group to the sn-1 position of sn-glycerol 3-phosphate to form 1-acyl-sn-glycerol 3-phosphate (lysophosphatidic acid or LPA). Third, the enzyme 1-acyl-sn-glycerol-3-phosphate acyltransferase converts LPA into phosphatidic acid (PA or 1,2-diacyl-sn-glycerol 3-phosphate) by esterifying an acyl-group to the sn-2 position of the glycerol backbone. PA is then transferred to the inner mitochondrial membrane to continue cardiolipin synthesis. Fourth, magnesium-dependent phosphatidate cytidylyltransferase catalyzes the conversion of PA into CDP-diacylglycerol. Fifth, CDP-diacylglycerol--glycerol-3-phosphate 3-phosphatidyltransferase synthesizes phosphatidylglycerophosphate (PGP). Sixth, phosphatidylglycerophosphatase and protein-tyrosine phosphatase dephosphorylates PGP to form phosphatidylglycerol (PG). Last, cardiolipin synthase catalyzes the synthesis of cardiolipin by transferring a phosphatidyl group from a second CDP-diacylglycerol to PG. It requires a divalent metal cation cofactor. Newly synthesized cardiolipins undergo remodeling, a process carried out by the enzyme tafazzin. A mutated tafazzin gene disrupts this post-synthetic remodeling and causes Barth syndrome (BTHS), an X-linked human disease (PMID: 16973164). BTHS patients seem to lack acyl specificity and consequently, many potential cardiolipin species can exist (PMID: 16226238).

Reactions and transport:
1. NADH + Dihydroxyacetone phosphate + Hydrogen Ion => NAD + Glycerol 3-phosphate; catalyst: Glycerol-3-phosphate dehydrogenase [NAD(+)], cytoplasmic (GPD1)
2. Isododecanoyl-CoA + Glycerol 3-phosphate => Coenzyme A + LPA(i-12:0/0:0); catalyst: Glycerol-3-phosphate acyltransferase 1, mitochondrial (GPAM)
3. LPA(i-12:0/0:0) + Anteisoheptadecanoyl-CoA => Coenzyme A + PA(i-12:0/a-17:0); catalyst: 1-acyl-sn-glycerol-3-phosphate acyltransferase epsilon (AGPAT5)
4. Cytidine triphosphate + PA(i-12:0/a-17:0) => CDP-DG(i-12:0/a-17:0) + Pyrophosphate; catalyst: Phosphatidate cytidylyltransferase 2 (CDS2); EC 2.7.7.41
5. CDP-DG(i-12:0/a-17:0) + Glycerol 3-phosphate => Cytidine monophosphate + PGP(i-12:0/a-17:0); catalyst: CDP-diacylglycerol--glycerol-3-phosphate 3-phosphatidyltransferase, mitochondrial (PGS1); EC 2.7.8.5
6. Water + PGP(i-12:0/a-17:0) => Phosphate + PG(i-12:0/a-17:0); catalyst: Phosphatidylglycerophosphatase and protein-tyrosine phosphatase 1 (PTPMT1)
7. CDP-DG(a-25:0/i-17:0) + PG(i-12:0/a-17:0) => Cytidine monophosphate + CL(i-12:0/a-17:0/a-25:0/i-17:0); catalyst: Cardiolipin synthase (CRLS1)

Linked pathways:
Glycolysis via Dihydroxyacetone phosphate

Proteins:
Phosphatidate cytidylyltransferase 2 (CDS2, O95674); Cardiolipin synthase (CRLS1, Q9UJA2); CDP-diacylglycerol--glycerol-3-phosphate 3-phosphatidyltransferase, mitochondrial (PGS1, Q32NB8); Glycerol-3-phosphate acyltransferase 1, mitochondrial (GPAM, Q9HCL2); Glycerol-3-phosphate dehydrogenase [NAD(+)], cytoplasmic (GPD1, P21695); Phosphatidylglycerophosphatase and protein-tyrosine phosphatase 1 (PTPMT1, Q8WUK0); 1-acyl-sn-glycerol-3-phosphate acyltransferase epsilon (AGPAT5, Q9NUQ2)

Metabolites:
Anteisoheptadecanoyl-CoA; CDP-DG(a-25:0/i-17:0); CDP-DG(i-12:0/a-17:0); CL(i-12:0/a-17:0/a-25:0/i-17:0); Coenzyme A; Cytidine monophosphate; Cytidine triphosphate; Dihydroxyacetone phosphate; Glycerol 3-phosphate; Hydrogen Ion; Isododecanoyl-CoA; LPA(i-12:0/0:0); NAD; NADH; PA(i-12:0/a-17:0); PG(i-12:0/a-17:0); PGP(i-12:0/a-17:0); Phosphate; Pyrophosphate; Water

References:
PMID 16678169, PMID 21173190, PMID 22409430, PMID 18238778, PMID 16460752, PMID 24549054, PMID 7772607, PMID 14702039, PMID 17974005